EMBL GEMs Mucispirillum schaedleri ASF457: Fatty acid activation
Organism: Mucispirillum schaedleri ASF457
3 reactions and 1 gene.
The model file names no subsystems; reactions are grouped by the subsystem or pathway that their identifiers have in BiGG, VMH, KEGG or MetaCyc, so a group may be only a fragment of its pathway.

1. Fatty acid  CoA ligase  hexadecanoate, EC 6.2.1.3
   ATP + CoA + Hexadecanoate (n-C16:0) → AMP + Palmitoyl-CoA (n-C16:0CoA) + Diphosphate  (cytosol)
   Genes: WP_023276457.1

2. Fatty acid  CoA ligase  hexadecenoate
   ATP + CoA + Hexadecenoate (n-C16:1) → AMP + Hexadecenoyl-CoA (n-C16:1CoA) + Diphosphate  (cytosol)
   Genes: WP_023276457.1

3. Fatty acid  CoA ligase  octadecenoate
   ATP + CoA + Octadecenoate (n-C18:1) → AMP + Octadecenoyl-CoA (n-C18:1CoA) + Diphosphate  (cytosol)
   Genes: WP_023276457.1